Drug metabolism in Homo sapiens (part 1 of 2)
Subsystem of ecModel_batch (SysBioChalmers/EnzymeConstrained_humanModels), a genome-scale metabolic model of Homo sapiens. It holds 248 reactions and 28 genes.

1. uptake of allopurinol by the enterocytes (ALLOP2tu)
   H+ [extracellular] + allopurinol [extracellular] → H+ [cytosol] + allopurinol [cytosol]
   Genes: SLC28A3

2. oxidation of allopurinol to oxypurinol in hepatocytes (No1) (ALLOPOXDhepNo1)
   H2O [cytosol] + O2 [cytosol] + allopurinol [cytosol] + 9.2593e-06 prot_Q06278 [extracellular] → H2O2 [cytosol] + oxypurinol [cytosol]
   Genes: AOX1

3. efflux of 2-hydroxy-atorvastatin-acid into portal blood (2HATVACIDtep)
   2-hydroxy-atorvastatin-acid / ortho-hydroxy-atorvastatin acid [cytosol] → 2-hydroxy-atorvastatin-acid / ortho-hydroxy-atorvastatin acid [extracellular]

4. efflux of 2-hydroxy-atorvastatin-acid into portal blood (reversible) (2HATVACIDtep_REV)
   2-hydroxy-atorvastatin-acid / ortho-hydroxy-atorvastatin acid [extracellular] → 2-hydroxy-atorvastatin-acid / ortho-hydroxy-atorvastatin acid [cytosol]

5. efflux of 2-hydroxy-atorvastatin-acid into bile (arm) (arm_2HATVACIDteb)
   ATP + H2O + 2-hydroxy-atorvastatin-acid / ortho-hydroxy-atorvastatin acid → pmet_2HATVACIDteb  (cytosol)
   Genes: ABCC2 or ABCB1

6. efflux of 2-hydroxy-atorvastatin-acid into bile (No1) (2HATVACIDtebNo1)
   9.4162e-05 prot_Q92887 [extracellular] + pmet_2HATVACIDteb [cytosol] → ADP [cytosol] + H+ [cytosol] + Pi [cytosol] + 2-hydroxy-atorvastatin-acid / ortho-hydroxy-atorvastatin acid [extracellular]
   Genes: ABCC2

7. efflux of 2-hydroxy-atorvastatin-acid into bile (No2) (2HATVACIDtebNo2)
   9.4162e-05 prot_P08183 [extracellular] + pmet_2HATVACIDteb [cytosol] → ADP [cytosol] + H+ [cytosol] + Pi [cytosol] + 2-hydroxy-atorvastatin-acid / ortho-hydroxy-atorvastatin acid [extracellular]
   Genes: ABCB1

8. efflux of 2-hydroxy-atorvastatin-lactone into portal blood (2HATVLACtep)
   2-hydroxy-atorvastatin-lactone / ortho-hydroxy-atorvastatin lactone [cytosol] → 2-hydroxy-atorvastatin-lactone / ortho-hydroxy-atorvastatin lactone [extracellular]

9. efflux of 2-hydroxy-atorvastatin-lactone into portal blood (reversible) (2HATVLACtep_REV)
   2-hydroxy-atorvastatin-lactone / ortho-hydroxy-atorvastatin lactone [extracellular] → 2-hydroxy-atorvastatin-lactone / ortho-hydroxy-atorvastatin lactone [cytosol]

10. efflux of 2-hydroxy-atorvastatin-lactone into bile (arm) (arm_2HATVLACteb)
   ATP + H2O + 2-hydroxy-atorvastatin-lactone / ortho-hydroxy-atorvastatin lactone → pmet_2HATVLACteb  (cytosol)
   Genes: ABCC2 or ABCB1

11. efflux of 2-hydroxy-atorvastatin-lactone into bile (No1) (2HATVLACtebNo1)
   9.4162e-05 prot_Q92887 [extracellular] + pmet_2HATVLACteb [cytosol] → ADP [cytosol] + H+ [cytosol] + Pi [cytosol] + 2-hydroxy-atorvastatin-lactone / ortho-hydroxy-atorvastatin lactone [extracellular]
   Genes: ABCC2

12. efflux of 2-hydroxy-atorvastatin-lactone into bile (No2) (2HATVLACtebNo2)
   9.4162e-05 prot_P08183 [extracellular] + pmet_2HATVLACteb [cytosol] → ADP [cytosol] + H+ [cytosol] + Pi [cytosol] + 2-hydroxy-atorvastatin-lactone / ortho-hydroxy-atorvastatin lactone [extracellular]
   Genes: ABCB1

13. efflux of 3-S-hydroxy-pravastatin-tetranor into bile (3HPVSTETteb)
   ATP [cytosol] + H2O [cytosol] + 3'-S-hydroxy-pravastatin-tetranor [cytosol] → ADP [cytosol] + H+ [cytosol] + Pi [cytosol] + 3'-S-hydroxy-pravastatin-tetranor [extracellular]
   Genes: ABCC2 or ABCG2

14. exit of 3-S-hydroxy-pravastatin-tetranor into hepatic vein (reversible) (3HPVSTETtev_REV)
   3'-S-hydroxy-pravastatin-tetranor [extracellular] → 3'-S-hydroxy-pravastatin-tetranor [cytosol]

15. exit of 3-S-hydroxy-pravastatin-tetranor into hepatic vein (3HPVSTETtev)
   3'-S-hydroxy-pravastatin-tetranor [cytosol] → 3'-S-hydroxy-pravastatin-tetranor [extracellular]

16. efflux of 3-S-hydroxy-pravastatin into bile (3HPVSteb)
   ATP [cytosol] + H2O [cytosol] + 3'-S-hydroxy-pravastatin [cytosol] → ADP [cytosol] + H+ [cytosol] + Pi [cytosol] + 3'-S-hydroxy-pravastatin [extracellular]
   Genes: ABCC2 or ABCG2

17. 3-hydroxy pravastatin exit into portal blood (reversible) (3HPVStep_REV)
   3'-S-hydroxy-pravastatin [extracellular] → 3'-S-hydroxy-pravastatin [cytosol]

18. 3-hydroxy pravastatin exit into portal blood (3HPVStep)
   3'-S-hydroxy-pravastatin [cytosol] → 3'-S-hydroxy-pravastatin [extracellular]

19. 3HPVSCOAhc
   ATP + CoA + 3'-S-hydroxy-pravastatin → AMP + PPi + 3'-S-hydroxy-pravastatin-CoA  (cytosol)

20. 3HPVSCOAitx
   3'-S-hydroxy-pravastatin-CoA [cytosol] → 3'-S-hydroxy-pravastatin-CoA [peroxisome]

21. 3HPVSCOAitx (reversible) (3HPVSCOAitx_REV)
   3'-S-hydroxy-pravastatin-CoA [peroxisome] → 3'-S-hydroxy-pravastatin-CoA [cytosol]

22. 3HPVSCOAitm (reversible) (3HPVSCOAitm_REV)
   3'-S-hydroxy-pravastatin-CoA [cytosol] → 3'-S-hydroxy-pravastatin-CoA [mitochondria]

23. 3HPVSCOAitm
   3'-S-hydroxy-pravastatin-CoA [mitochondria] → 3'-S-hydroxy-pravastatin-CoA [cytosol]

24. beta oxidation of 3-S-hydroxy-pravastatin-CoA to tatranor-CoA derivative in hepatocytes, mitochondria (arm) (arm_3HPVSTETCOAhcm)
   2 CoA + 2 FAD + 2 H2O + 2 NAD+ + 3'-S-hydroxy-pravastatin-CoA → pmet_3HPVSTETCOAhcm  (mitochondria)
   Genes: ACADVL or HADHA or HADHB

25. beta oxidation of 3-S-hydroxy-pravastatin-CoA to tatranor-CoA derivative in hepatocytes, mitochondria (No1) (3HPVSTETCOAhcmNo1)
   6.825e-06 prot_P49748 [extracellular] + pmet_3HPVSTETCOAhcm [mitochondria] → 2 acetyl-CoA [mitochondria] + 2 FADH2 [mitochondria] + 2 H+ [mitochondria] + 2 NADH [mitochondria] + O2 [mitochondria] + 3'-S-hydroxy-pravastatin-tetranor-CoA [mitochondria]
   Genes: ACADVL

26. beta oxidation of 3-S-hydroxy-pravastatin-CoA to tatranor-CoA derivative in hepatocytes, mitochondria (No2) (3HPVSTETCOAhcmNo2)
   2.3837e-06 prot_P40939 [extracellular] + pmet_3HPVSTETCOAhcm [mitochondria] → 2 acetyl-CoA [mitochondria] + 2 FADH2 [mitochondria] + 2 H+ [mitochondria] + 2 NADH [mitochondria] + O2 [mitochondria] + 3'-S-hydroxy-pravastatin-tetranor-CoA [mitochondria]
   Genes: HADHA

27. beta oxidation of 3-S-hydroxy-pravastatin-CoA to tatranor-CoA derivative in hepatocytes, mitochondria (No3) (3HPVSTETCOAhcmNo3)
   1.8769e-05 prot_P55084 [extracellular] + pmet_3HPVSTETCOAhcm [mitochondria] → 2 acetyl-CoA [mitochondria] + 2 FADH2 [mitochondria] + 2 H+ [mitochondria] + 2 NADH [mitochondria] + O2 [mitochondria] + 3'-S-hydroxy-pravastatin-tetranor-CoA [mitochondria]
   Genes: HADHB

28. beta oxidation of 3-S-hydroxy-pravastatin-CoA to tetranor-CoA in hepatocytes, peroxisomes (arm) (arm_3HPVSTETCOAhcx)
   2 CoA + 2 H2O + 2 NAD+ + O2 + 3'-S-hydroxy-pravastatin-CoA → pmet_3HPVSTETCOAhcx  (peroxisome)
   Genes: ACAA1 or EHHADH or HSD17B4 or ACOX1

29. beta oxidation of 3-S-hydroxy-pravastatin-CoA to tetranor-CoA in hepatocytes, peroxisomes (No1) (3HPVSTETCOAhcxNo1)
   1.8769e-05 prot_P09110 [extracellular] + pmet_3HPVSTETCOAhcx [peroxisome] → 2 acetyl-CoA [peroxisome] + 2 H+ [peroxisome] + 2 H2O2 [peroxisome] + 2 NADH [peroxisome] + 3'-S-hydroxy-pravastatin-tetranor-CoA [peroxisome]
   Genes: ACAA1

30. beta oxidation of 3-S-hydroxy-pravastatin-CoA to tetranor-CoA in hepatocytes, peroxisomes (No2) (3HPVSTETCOAhcxNo2)
   3.0575e-07 prot_Q08426 [extracellular] + pmet_3HPVSTETCOAhcx [peroxisome] → 2 acetyl-CoA [peroxisome] + 2 H+ [peroxisome] + 2 H2O2 [peroxisome] + 2 NADH [peroxisome] + 3'-S-hydroxy-pravastatin-tetranor-CoA [peroxisome]
   Genes: EHHADH

31. beta oxidation of 3-S-hydroxy-pravastatin-CoA to tetranor-CoA in hepatocytes, peroxisomes (No3) (3HPVSTETCOAhcxNo3)
   1.4172e-06 prot_P51659 [extracellular] + pmet_3HPVSTETCOAhcx [peroxisome] → 2 acetyl-CoA [peroxisome] + 2 H+ [peroxisome] + 2 H2O2 [peroxisome] + 2 NADH [peroxisome] + 3'-S-hydroxy-pravastatin-tetranor-CoA [peroxisome]
   Genes: HSD17B4

32. beta oxidation of 3-S-hydroxy-pravastatin-CoA to tetranor-CoA in hepatocytes, peroxisomes (No4) (3HPVSTETCOAhcxNo4)
   12.8601 prot_Q15067 [extracellular] + pmet_3HPVSTETCOAhcx [peroxisome] → 2 acetyl-CoA [peroxisome] + 2 H+ [peroxisome] + 2 H2O2 [peroxisome] + 2 NADH [peroxisome] + 3'-S-hydroxy-pravastatin-tetranor-CoA [peroxisome]
   Genes: ACOX1

33. efflux of 3-alpha-iso-pravastatin into bile (3ISPVSteb)
   ATP [cytosol] + H2O [cytosol] + 3-alpha-iso-pravastatin [cytosol] → ADP [cytosol] + H+ [cytosol] + Pi [cytosol] + 3-alpha-iso-pravastatin [extracellular]
   Genes: ABCC2 or ABCG2

34. 3-alpha-iso-pravastatin exit into portal blood (reversible) (3ISPVStep_REV)
   3-alpha-iso-pravastatin [extracellular] → 3-alpha-iso-pravastatin [cytosol]

35. 3-alpha-iso-pravastatin exit into portal blood (3ISPVStep)
   3-alpha-iso-pravastatin [cytosol] → 3-alpha-iso-pravastatin [extracellular]

36. formation of 3-methoxy-acetaminophen in hepatocytes (3MEACMPhc)
   SAM + 3-hydroxy-acetaminophen → H+ + SAH + 3-methoxy-acetaminophen  (cytosol)

37. 3MEACMPitr
   3-methoxy-acetaminophen [cytosol] → 3-methoxy-acetaminophen [endoplasmic reticulum]

38. 3MEACMPitr (reversible) (3MEACMPitr_REV)
   3-methoxy-acetaminophen [endoplasmic reticulum] → 3-methoxy-acetaminophen [cytosol]

39. glucuronidation of 3-methoxy-acetaminophen in hepatocytes (arm) (arm_GLC3MEACPhr)
   SAH + UDP-glucuronate + 3-methoxy-acetaminophen → pmet_GLC3MEACPhr  (endoplasmic reticulum)
   Genes: UGT1A6 or UGT1A1

40. glucuronidation of 3-methoxy-acetaminophen in hepatocytes (No1) (GLC3MEACPhrNo1)
   1.9399e-07 prot_P19224 [extracellular] + pmet_GLC3MEACPhr [endoplasmic reticulum] → SAM [endoplasmic reticulum] + UDP [endoplasmic reticulum] + glucuronide-conjugate of 3-methoxy-acetaminophen [endoplasmic reticulum]
   Genes: UGT1A6

41. glucuronidation of 3-methoxy-acetaminophen in hepatocytes (No2) (GLC3MEACPhrNo2)
   1.9399e-07 prot_P22309 [extracellular] + pmet_GLC3MEACPhr [endoplasmic reticulum] → SAM [endoplasmic reticulum] + UDP [endoplasmic reticulum] + glucuronide-conjugate of 3-methoxy-acetaminophen [endoplasmic reticulum]
   Genes: UGT1A1

42. efflux of 4-hydroxy-atorvastatin-acid into portal blood (4HATVACIDtep)
   4-hydroxy-atorvastatin-acid / para-hydroxy-atorvastatin acid [cytosol] → 4-hydroxy-atorvastatin-acid / para-hydroxy-atorvastatin acid [extracellular]

43. efflux of 4-hydroxy-atorvastatin-acid into portal blood (reversible) (4HATVACIDtep_REV)
   4-hydroxy-atorvastatin-acid / para-hydroxy-atorvastatin acid [extracellular] → 4-hydroxy-atorvastatin-acid / para-hydroxy-atorvastatin acid [cytosol]

44. efflux of 4-hydroxy-atorvastatin-acid into bile (arm) (arm_4HATVACIDteb)
   ATP + H2O + 4-hydroxy-atorvastatin-acid / para-hydroxy-atorvastatin acid → pmet_4HATVACIDteb  (cytosol)
   Genes: ABCC2 or ABCB1

45. efflux of 4-hydroxy-atorvastatin-acid into bile (No1) (4HATVACIDtebNo1)
   9.4162e-05 prot_Q92887 [extracellular] + pmet_4HATVACIDteb [cytosol] → ADP [cytosol] + H+ [cytosol] + Pi [cytosol] + 4-hydroxy-atorvastatin-acid / para-hydroxy-atorvastatin acid [extracellular]
   Genes: ABCC2

46. efflux of 4-hydroxy-atorvastatin-acid into bile (No2) (4HATVACIDtebNo2)
   9.4162e-05 prot_P08183 [extracellular] + pmet_4HATVACIDteb [cytosol] → ADP [cytosol] + H+ [cytosol] + Pi [cytosol] + 4-hydroxy-atorvastatin-acid / para-hydroxy-atorvastatin acid [extracellular]
   Genes: ABCB1

47. efflux of 4-hydroxy-atorvastatin-lactone into portal blood (4HATVLACtep)
   4-hydroxy-atorvastatin-lactone / para-hydroxy-atorvastatin lactone [cytosol] → 4-hydroxy-atorvastatin-lactone / para-hydroxy-atorvastatin lactone [extracellular]

48. efflux of 4-hydroxy-atorvastatin-lactone into portal blood (reversible) (4HATVLACtep_REV)
   4-hydroxy-atorvastatin-lactone / para-hydroxy-atorvastatin lactone [extracellular] → 4-hydroxy-atorvastatin-lactone / para-hydroxy-atorvastatin lactone [cytosol]

49. efflux of 4-hydroxy-atorvastatin-lactone into bile (arm) (arm_4HATVLACteb)
   ATP + H2O + 4-hydroxy-atorvastatin-lactone / para-hydroxy-atorvastatin lactone → pmet_4HATVLACteb  (cytosol)
   Genes: ABCC2 or ABCB1

50. efflux of 4-hydroxy-atorvastatin-lactone into bile (No1) (4HATVLACtebNo1)
   9.4162e-05 prot_Q92887 [extracellular] + pmet_4HATVLACteb [cytosol] → ADP [cytosol] + H+ [cytosol] + Pi [cytosol] + 4-hydroxy-atorvastatin-lactone / para-hydroxy-atorvastatin lactone [extracellular]
   Genes: ABCC2

51. efflux of 4-hydroxy-atorvastatin-lactone into bile (No2) (4HATVLACtebNo2)
   9.4162e-05 prot_P08183 [extracellular] + pmet_4HATVLACteb [cytosol] → ADP [cytosol] + H+ [cytosol] + Pi [cytosol] + 4-hydroxy-atorvastatin-lactone / para-hydroxy-atorvastatin lactone [extracellular]
   Genes: ABCB1

52. efflux of 3-keto-5,6,-dihydroxy-pravastatin into bile (56DHPVSteb)
   ATP [cytosol] + H2O [cytosol] + 3-keto-5,6,-dihydroxy-pravastatin [cytosol] → ADP [cytosol] + H+ [cytosol] + Pi [cytosol] + 3-keto-5,6,-dihydroxy-pravastatin [extracellular]
   Genes: ABCC2 or ABCG2

53. exit of 3-keto-5,6,-dihydroxy-pravastatin into hepatic vein (reversible) (56DHPVStev_REV)
   3-keto-5,6,-dihydroxy-pravastatin [extracellular] → 3-keto-5,6,-dihydroxy-pravastatin [cytosol]

54. exit of 3-keto-5,6,-dihydroxy-pravastatin into hepatic vein (56DHPVStev)
   3-keto-5,6,-dihydroxy-pravastatin [cytosol] → 3-keto-5,6,-dihydroxy-pravastatin [extracellular]

55. efflux of 5,6-epoxy-3-alpha-iso-pravastatin into bile (56EPPVSteb)
   ATP [cytosol] + H2O [cytosol] + 5,6-epoxy-3-alpha-iso-pravastatin [cytosol] → ADP [cytosol] + H+ [cytosol] + Pi [cytosol] + 5,6-epoxy-3-alpha-iso-pravastatin [extracellular]
   Genes: ABCC2 or ABCG2

56. exit of 5,6-epoxy-3-alpha-iso-pravastatin into hepatic vein (reversible) (56EPPVStev_REV)
   5,6-epoxy-3-alpha-iso-pravastatin [extracellular] → 5,6-epoxy-3-alpha-iso-pravastatin [cytosol]

57. exit of 5,6-epoxy-3-alpha-iso-pravastatin into hepatic vein (56EPPVStev)
   5,6-epoxy-3-alpha-iso-pravastatin [cytosol] → 5,6-epoxy-3-alpha-iso-pravastatin [extracellular]

58. efflux of 6-epipravastatin into bile (6EPSteb)
   ATP [cytosol] + H2O [cytosol] + 6-epipravastatin [cytosol] → ADP [cytosol] + H+ [cytosol] + Pi [cytosol] + 6-epipravastatin [extracellular]
   Genes: ABCC2 or ABCG2

59. 6-epi-pravastatin exit into portal blood (reversible) (6EPVStep_REV)
   6-epipravastatin [extracellular] → 6-epipravastatin [cytosol]

60. 6-epi-pravastatin exit into portal blood (6EPVStep)
   6-epipravastatin [cytosol] → 6-epipravastatin [extracellular]

61. efflux of 7-hydroxy-3-alpha-iso-pravastatin into bile (7HPVSteb)
   ATP [cytosol] + H2O [cytosol] + 7-hydroxy-3-alpha-iso-pravastatin [cytosol] → ADP [cytosol] + H+ [cytosol] + Pi [cytosol] + 7-hydroxy-3-alpha-iso-pravastatin [extracellular]
   Genes: ABCC2 or ABCG2

62. exit of 7-hydroxy-3-alpha-iso-pravastatin into hepatic vein (reversible) (7HPVStev_REV)
   7-hydroxy-3-alpha-iso-pravastatin [extracellular] → 7-hydroxy-3-alpha-iso-pravastatin [cytosol]

63. exit of 7-hydroxy-3-alpha-iso-pravastatin into hepatic vein (7HPVStev)
   7-hydroxy-3-alpha-iso-pravastatin [cytosol] → 7-hydroxy-3-alpha-iso-pravastatin [extracellular]

64. efflux of acetaminophen-glutathione-conjugate from enterocytes into portal blood (ACMPGLUTtep)
   ATP [cytosol] + H2O [cytosol] + acetaminophen-glutathione-conjugate [cytosol] → ADP [cytosol] + H+ [cytosol] + Pi [cytosol] + acetaminophen-glutathione-conjugate [extracellular]
   Genes: ABCC3

65. uptake of acetaminophen-glutathione-conjugate by the hepatocytes (ACMPGLUTthc)
   ATP [cytosol] + H2O [cytosol] + acetaminophen-glutathione-conjugate [extracellular] → ADP [cytosol] + H+ [cytosol] + Pi [cytosol] + acetaminophen-glutathione-conjugate [cytosol]
   Genes: ABCC3

66. efflux of acetaminophen-glucuronide-conjugate from enterocytes into portal blood (ACMPGLUtep)
   ATP [cytosol] + H2O [cytosol] + Acetaminophen glucuronide [cytosol] → ADP [cytosol] + H+ [cytosol] + Pi [cytosol] + Acetaminophen glucuronide [extracellular]
   Genes: ABCC3

67. uptake of acetaminophen-glucuronide-conjugate by the hepatocytes (ACMPGLUthc)
   ATP [cytosol] + H2O [cytosol] + Acetaminophen glucuronide [extracellular] → ADP [cytosol] + H+ [cytosol] + Pi [cytosol] + Acetaminophen glucuronide [cytosol]
   Genes: ABCC3

68. uptake of acetaminophen by the hepatocytes (ACMPthc)
   ATP [cytosol] + H2O [cytosol] + acetaminophen/paracetamol [extracellular] → ADP [cytosol] + H+ [cytosol] + Pi [cytosol] + acetaminophen/paracetamol [cytosol]
   Genes: ABCC3

69. ACMPitr
   acetaminophen/paracetamol [cytosol] → acetaminophen/paracetamol [endoplasmic reticulum]

70. ACMPitr (reversible) (ACMPitr_REV)
   acetaminophen/paracetamol [endoplasmic reticulum] → acetaminophen/paracetamol [cytosol]

71. efflux of acetaminophen by P-gp from the enterocytes into lumen (No1) (ACMPtuNo1)
   ATP [cytosol] + H2O [cytosol] + acetaminophen/paracetamol [cytosol] + 9.4162e-05 prot_P08183 [extracellular] → ADP [cytosol] + H+ [cytosol] + Pi [cytosol] + acetaminophen/paracetamol [extracellular]
   Genes: ABCB1

72. sulphation of acetaminophen in hepatocytes (No1) (ACMPShcNo1)
   PAPS [cytosol] + acetaminophen/paracetamol [cytosol] + 0.0022401 prot_P50225 [extracellular] → H+ [cytosol] + PAP [cytosol] + sulphate-conjugate-acetaminophen [cytosol]
   Genes: SULT1A1

73. efflux of acetaminophen-sulphate into hepatic vein (SULPACMPtev)
   ATP [cytosol] + H2O [cytosol] + sulphate-conjugate-acetaminophen [cytosol] → ADP [cytosol] + H+ [cytosol] + Pi [cytosol] + sulphate-conjugate-acetaminophen [extracellular]
   Genes: ABCC3 or ABCC4

74. oxidation of acetaminophen to 3-OH-acetaminophen in hepatocytes (No1) (3OHACMPhrNo1)
   H+ [endoplasmic reticulum] + NADPH [endoplasmic reticulum] + O2 [endoplasmic reticulum] + acetaminophen/paracetamol [endoplasmic reticulum] + 1.177e-05 prot_P05181 [extracellular] → H2O [endoplasmic reticulum] + NADP+ [endoplasmic reticulum] + 3-hydroxy-acetaminophen [endoplasmic reticulum]
   Genes: CYP2E1

75. 3OHACMPitr (reversible) (3OHACMPitr_REV)
   3-hydroxy-acetaminophen [endoplasmic reticulum] → 3-hydroxy-acetaminophen [cytosol]

76. 3OHACMPitr
   3-hydroxy-acetaminophen [cytosol] → 3-hydroxy-acetaminophen [endoplasmic reticulum]

77. glucuronidation of acetaminophen in hepatocytes (arm) (arm_ACMPGLUChr)
   UDP-glucuronate + acetaminophen/paracetamol → pmet_ACMPGLUChr  (endoplasmic reticulum)
   Genes: UGT1A6 or UGT1A1

78. glucuronidation of acetaminophen in hepatocytes (No1) (ACMPGLUChrNo1)
   1.9399e-07 prot_P19224 [extracellular] + pmet_ACMPGLUChr [endoplasmic reticulum] → H+ [endoplasmic reticulum] + UDP [endoplasmic reticulum] + Acetaminophen glucuronide [endoplasmic reticulum]
   Genes: UGT1A6

79. glucuronidation of acetaminophen in hepatocytes (No2) (ACMPGLUChrNo2)
   1.9399e-07 prot_P22309 [extracellular] + pmet_ACMPGLUChr [endoplasmic reticulum] → H+ [endoplasmic reticulum] + UDP [endoplasmic reticulum] + Acetaminophen glucuronide [endoplasmic reticulum]
   Genes: UGT1A1

80. uptake of atorvastatin by enterocytes by MCT1 (ATVACIDMCTtu)
   H+ [extracellular] + atorvastatin-acid [extracellular] → H+ [cytosol] + atorvastatin-acid [cytosol]
   Genes: SLC16A1

81. ATVACIDitr
   atorvastatin-acid [cytosol] → atorvastatin-acid [endoplasmic reticulum]

82. ATVACIDitr (reversible) (ATVACIDitr_REV)
   atorvastatin-acid [endoplasmic reticulum] → atorvastatin-acid [cytosol]

83. uptake of atorvastatin by enterocytes by MCT1 (reversible) (ATVACIDMCTtu_REV)
   H+ [cytosol] + atorvastatin-acid [cytosol] → H+ [extracellular] + atorvastatin-acid [extracellular]
   Genes: SLC16A1

84. efflux of atorvastatin acid by P-gp from the enterocytes into lumen (No1) (ATVACIDtuNo1)
   ATP [cytosol] + H2O [cytosol] + atorvastatin-acid [cytosol] + 9.4162e-05 prot_P08183 [extracellular] → ADP [cytosol] + H+ [cytosol] + Pi [cytosol] + atorvastatin-acid [extracellular]
   Genes: ABCB1

85. oxidation of atorvastatin acid to 2-hydroxy-atorvastatin-acid in hepatocytes (No1) (2HATVACIDOXDhcNo1)
   H+ [endoplasmic reticulum] + NADPH [endoplasmic reticulum] + O2 [endoplasmic reticulum] + atorvastatin-acid [endoplasmic reticulum] + 2.1786e-05 prot_P20815 [extracellular] → H2O [endoplasmic reticulum] + NADP+ [endoplasmic reticulum] + 2-hydroxy-atorvastatin-acid / ortho-hydroxy-atorvastatin acid [endoplasmic reticulum]
   Genes: CYP3A5

86. glucuronidation of 2-hydroxy-atorvastatin-acid in hepatocytes (No1) (2HATVACIDGLUChrNo1)
   UDP-glucuronate [endoplasmic reticulum] + 2-hydroxy-atorvastatin-acid / ortho-hydroxy-atorvastatin acid [endoplasmic reticulum] + 1.9399e-07 prot_P22310 [extracellular] → UDP [endoplasmic reticulum] + 2-hydroxy-atorvastatin-acyl-glucuronide [endoplasmic reticulum]
   Genes: UGT1A4

87. 2HATVACIDGLUCitr
   2-hydroxy-atorvastatin-acyl-glucuronide [endoplasmic reticulum] → 2-hydroxy-atorvastatin-acyl-glucuronide [cytosol]

88. 2HATVACIDGLUCitr (reversible) (2HATVACIDGLUCitr_REV)
   2-hydroxy-atorvastatin-acyl-glucuronide [cytosol] → 2-hydroxy-atorvastatin-acyl-glucuronide [endoplasmic reticulum]

89. efflux of 2-hydroxy-atorvastatin-acyl-glucuronide into bile (arm) (arm_2HATVACIDGLUCteb)
   ATP + H2O + 2-hydroxy-atorvastatin-acyl-glucuronide → pmet_2HATVACIDGLUCteb  (cytosol)
   Genes: ABCC2 or ABCB1

90. efflux of 2-hydroxy-atorvastatin-acyl-glucuronide into bile (No1) (2HATVACIDGLUCtebNo1)
   pmet_2HATVACIDGLUCteb [cytosol] + 9.4162e-05 prot_Q92887 [extracellular] → ADP [cytosol] + H+ [cytosol] + Pi [cytosol] + 2-hydroxy-atorvastatin-acyl-glucuronide [extracellular]
   Genes: ABCC2

91. efflux of 2-hydroxy-atorvastatin-acyl-glucuronide into bile (No2) (2HATVACIDGLUCtebNo2)
   9.4162e-05 prot_P08183 [extracellular] + pmet_2HATVACIDGLUCteb [cytosol] → ADP [cytosol] + H+ [cytosol] + Pi [cytosol] + 2-hydroxy-atorvastatin-acyl-glucuronide [extracellular]
   Genes: ABCB1

92. oxidation of atorvastatin acid to 4-hydroxy-atorvastatin-acid in hepatocytes (No1) (4HATVACIDOXDhcNo1)
   H+ [endoplasmic reticulum] + NADPH [endoplasmic reticulum] + O2 [endoplasmic reticulum] + atorvastatin-acid [endoplasmic reticulum] + 2.1786e-05 prot_P20815 [extracellular] → H2O [endoplasmic reticulum] + NADP+ [endoplasmic reticulum] + 4-hydroxy-atorvastatin-acid / para-hydroxy-atorvastatin acid [endoplasmic reticulum]
   Genes: CYP3A5

93. glucuronidation of atorvastatin to atorvastatin acyl glucuronide (G2) in hepatocytes (arm) (arm_ATVACYLGLUChc)
   UDP-glucuronate + atorvastatin-acid → pmet_ATVACYLGLUChc  (endoplasmic reticulum)
   Genes: UGT1A1 or UGT1A4

94. glucuronidation of atorvastatin to atorvastatin acyl glucuronide (G2) in hepatocytes (No1) (ATVACYLGLUChcNo1)
   1.9399e-07 prot_P22309 [extracellular] + pmet_ATVACYLGLUChc [endoplasmic reticulum] → UDP [endoplasmic reticulum] + atorvastatin-acyl-glucuronide / G2 [endoplasmic reticulum]
   Genes: UGT1A1

95. spontaneous conversion of glucuronide (G2) to lactone form of atorvastatin (ATVLACh2r)
   atorvastatin-acyl-glucuronide / G2 → glucuronate + atorvastatin-lactone  (endoplasmic reticulum)

96. oxidation of atorvastatin lactone to 2-hydroxy-atorvastatin-lactone in hepatocytes (No1) (2HATVLACOXDhcNo1)
   H+ [endoplasmic reticulum] + NADPH [endoplasmic reticulum] + O2 [endoplasmic reticulum] + atorvastatin-lactone [endoplasmic reticulum] + 2.1786e-05 prot_P20815 [extracellular] → H2O [endoplasmic reticulum] + NADP+ [endoplasmic reticulum] + 2-hydroxy-atorvastatin-lactone / ortho-hydroxy-atorvastatin lactone [endoplasmic reticulum]
   Genes: CYP3A5

97. glucuronidation of 2-hydroxy-atorvastatin-lactone in hepatocytes (No1) (2HATVLACGLUChrNo1)
   UDP-glucuronate [endoplasmic reticulum] + 2-hydroxy-atorvastatin-lactone / ortho-hydroxy-atorvastatin lactone [endoplasmic reticulum] + 1.9399e-07 prot_P22310 [extracellular] → H+ [endoplasmic reticulum] + UDP [endoplasmic reticulum] + 2-hydroxy-atorvastatin-lactone-glucuronide [endoplasmic reticulum]
   Genes: UGT1A4

98. 2HATVLACGLUCitr
   2-hydroxy-atorvastatin-lactone-glucuronide [endoplasmic reticulum] → 2-hydroxy-atorvastatin-lactone-glucuronide [cytosol]

99. 2HATVLACGLUCitr (reversible) (2HATVLACGLUCitr_REV)
   2-hydroxy-atorvastatin-lactone-glucuronide [cytosol] → 2-hydroxy-atorvastatin-lactone-glucuronide [endoplasmic reticulum]

100. efflux of 2-hydroxy-atorvastatin-lactone-glucuronide into bile (arm) (arm_2HATVLACGLUCteb)
   ATP + H2O + 2-hydroxy-atorvastatin-lactone-glucuronide → pmet_2HATVLACGLUCteb  (cytosol)
   Genes: ABCC2 or ABCB1

101. efflux of 2-hydroxy-atorvastatin-lactone-glucuronide into bile (No1) (2HATVLACGLUCtebNo1)
   9.4162e-05 prot_Q92887 [extracellular] + pmet_2HATVLACGLUCteb [cytosol] → ADP [cytosol] + H+ [cytosol] + Pi [cytosol] + 2-hydroxy-atorvastatin-lactone-glucuronide [extracellular]
   Genes: ABCC2

102. efflux of 2-hydroxy-atorvastatin-lactone-glucuronide into bile (No2) (2HATVLACGLUCtebNo2)
   9.4162e-05 prot_P08183 [extracellular] + pmet_2HATVLACGLUCteb [cytosol] → ADP [cytosol] + H+ [cytosol] + Pi [cytosol] + 2-hydroxy-atorvastatin-lactone-glucuronide [extracellular]
   Genes: ABCB1

103. oxidation of atorvastatin lactone to 4-hydroxy-atorvastatin-lactone in hepatocytes (No1) (4HATVLACOXDhcNo1)
   H+ [endoplasmic reticulum] + NADPH [endoplasmic reticulum] + O2 [endoplasmic reticulum] + atorvastatin-lactone [endoplasmic reticulum] + 2.1786e-05 prot_P20815 [extracellular] → H2O [endoplasmic reticulum] + NADP+ [endoplasmic reticulum] + 4-hydroxy-atorvastatin-lactone / para-hydroxy-atorvastatin lactone [endoplasmic reticulum]
   Genes: CYP3A5

104. glucuronidation of atorvastatin lactone to atorvastain lactone ether glucuronide (G3) in hepatocytes (arm) (arm_ATVLACGLCURhc)
   UDP-glucuronate + atorvastatin-lactone → pmet_ATVLACGLCURhc  (endoplasmic reticulum)
   Genes: UGT1A1 or UGT1A4

105. glucuronidation of atorvastatin lactone to atorvastain lactone ether glucuronide (G3) in hepatocytes (No1) (ATVLACGLCURhcNo1)
   1.9399e-07 prot_P22309 [extracellular] + pmet_ATVLACGLCURhc [endoplasmic reticulum] → H+ [endoplasmic reticulum] + UDP [endoplasmic reticulum] + atorvastatin-lactone-ether-glucuronide / G3 [endoplasmic reticulum]
   Genes: UGT1A1

106. glucuronidation of atorvastatin lactone to atorvastain lactone ether glucuronide (G3) in hepatocytes (No2) (ATVLACGLCURhcNo2)
   1.9399e-07 prot_P22310 [extracellular] + pmet_ATVLACGLCURhc [endoplasmic reticulum] → H+ [endoplasmic reticulum] + UDP [endoplasmic reticulum] + atorvastatin-lactone-ether-glucuronide / G3 [endoplasmic reticulum]
   Genes: UGT1A4

107. glucuronidation of atorvastatin to atorvastatin acyl glucuronide (G2) in hepatocytes (No2) (ATVACYLGLUChcNo2)
   1.9399e-07 prot_P22310 [extracellular] + pmet_ATVACYLGLUChc [endoplasmic reticulum] → UDP [endoplasmic reticulum] + atorvastatin-acyl-glucuronide / G2 [endoplasmic reticulum]
   Genes: UGT1A4

108. glucuronidation of atorvastatin to atorvastatin ether glucuronide (G1) in hepatocytes (No1) (ATVETHGLUChcNo1)
   2 UDP-glucuronate [endoplasmic reticulum] + atorvastatin-acid [endoplasmic reticulum] + 1.9399e-07 prot_P22310 [extracellular] → 2 H+ [endoplasmic reticulum] + 2 UDP [endoplasmic reticulum] + atorvastatin-ether-glucuronide -G1 [endoplasmic reticulum]
   Genes: UGT1A4

109. passive diffusion of atorvastatin lactone into hepatocytes (ATVLACtdhc)
   atorvastatin-lactone [extracellular] → atorvastatin-lactone [cytosol]

110. passive diffusion of atorvastatin lactone into hepatocytes (reversible) (ATVLACtdhc_REV)
   atorvastatin-lactone [cytosol] → atorvastatin-lactone [extracellular]

111. efflux of atorvastatin lactone by P-gp from the enterocytes into lumen (No1) (ATVLACtuNo1)
   ATP [cytosol] + H2O [cytosol] + atorvastatin-lactone [cytosol] + 9.4162e-05 prot_P08183 [extracellular] → ADP [cytosol] + H+ [cytosol] + Pi [cytosol] + atorvastatin-lactone [extracellular]
   Genes: ABCB1

112. exit of cerivastatin-M1 into hepatic vein (CRVS1tev)
   cerivastatin-M1 [cytosol] → cerivastatin-M1 [extracellular]

113. exit of cerivastatin-M1 into hepatic vein (reversible) (CRVS1tev_REV)
   cerivastatin-M1 [extracellular] → cerivastatin-M1 [cytosol]

114. efflux of cerivastatin-M1 into bile (CRVSM1teb)
   ATP [cytosol] + H2O [cytosol] + cerivastatin-M1 [cytosol] → ADP [cytosol] + H+ [cytosol] + Pi [cytosol] + cerivastatin-M1 [extracellular]
   Genes: ABCG2

115. efflux of cerivastatin-M23 into bile (CRVSM23teb)
   ATP [cytosol] + H2O [cytosol] + cerivastatin-M23 [cytosol] → ADP [cytosol] + H+ [cytosol] + Pi [cytosol] + cerivastatin-M23 [extracellular]
   Genes: ABCG2

116. exit of cerivastatin-M23 into hepatic vein (reversible) (CRVSM23tev_REV)
   cerivastatin-M23 [extracellular] → cerivastatin-M23 [cytosol]

117. exit of cerivastatin-M23 into hepatic vein (CRVSM23tev)
   cerivastatin-M23 [cytosol] → cerivastatin-M23 [extracellular]

118. efflux of cerivastatin-M24 into bile (CRVSM24teb)
   ATP [cytosol] + H2O [cytosol] + cerivastatin-M24 [cytosol] → ADP [cytosol] + H+ [cytosol] + Pi [cytosol] + cerivastatin-M24 [extracellular]
   Genes: ABCG2

119. exit of cerivastatin-M24 into hepatic vein (reversible) (CRVSM24tev_REV)
   cerivastatin-M24 [extracellular] → cerivastatin-M24 [cytosol]

120. exit of cerivastatin-M24 into hepatic vein (CRVSM24tev)
   cerivastatin-M24 [cytosol] → cerivastatin-M24 [extracellular]

121. cerivastatin uptake by enterocytes (CRVStu)
   cerivastatin [extracellular] → cerivastatin [cytosol]

122. cerivastatin uptake by enterocytes (reversible) (CRVStu_REV)
   cerivastatin [cytosol] → cerivastatin [extracellular]

123. efflux of cerivastatin by P-gp or BCRP from the enterocytes into lumen (arm) (arm_CRVSATPtu)
   ATP + H2O + cerivastatin → pmet_CRVSATPtu  (cytosol)
   Genes: ABCB1 or ABCG2

124. efflux of cerivastatin by P-gp or BCRP from the enterocytes into lumen (No1) (CRVSATPtuNo1)
   9.4162e-05 prot_P08183 [extracellular] + pmet_CRVSATPtu [cytosol] → ADP [cytosol] + H+ [cytosol] + Pi [cytosol] + cerivastatin [extracellular]
   Genes: ABCB1